Pyrimidine metabolism - Salmonella enterica subsp. enterica serovar Typhimurium UK-1
KEGG pathway sej00240
Organism: Salmonella enterica subsp. enterica serovar Typhimurium UK-1 (Prokaryotes > Bacteria > Enterobacteria > Salmonella)
Genes are placed on KEGG's reference pathway by orthology. The organism may not use every step.
Class: Metabolism > Nucleotide metabolism

## De novo pyrimidine biosynthesis, glutamine (+ PRPP) => UMP (module M00051, complete in this genome)
1. L-Glutamine => Carbamoyl phosphate. 2 ATP + L-Glutamine + HCO3- + H2O <=> 2 ADP + Orthophosphate + L-Glutamate + Carbamoyl phosphate (R00575, EC 6.3.5.5). Catalysed by carbamoyl-phosphate synthase large subunit: carB (STMUK_0068); carbamoyl-phosphate synthase small subunit: carA (STMUK_0067).
2. Carbamoyl phosphate => N-Carbamoyl-L-aspartate. Carbamoyl phosphate + L-Aspartate <=> Orthophosphate + N-Carbamoyl-L-aspartate (R01397, EC 2.1.3.2). Catalysed by aspartate carbamoyltransferase catalytic subunit: pyrB (STMUK_4446); aspartate carbamoyltransferase regulatory subunit: pyrI (STMUK_4445).
3. N-Carbamoyl-L-aspartate <=> (S)-Dihydroorotate. (S)-Dihydroorotate + H2O <=> N-Carbamoyl-L-aspartate (R01993, EC 3.5.2.3). Catalysed by dihydroorotase: pyrC (STMUK_1131), STMUK_4430.
4. (S)-Dihydroorotate <=> Orotate. (S)-Dihydroorotate + Quinone <=> Orotate + Hydroquinone (R01868, EC 1.3.5.2). Catalysed by dihydroorotate dehydrogenase: pyrD (STMUK_1027).
5. Orotate + 5-Phospho-alpha-D-ribose 1-diphosphate <=> Orotidine 5'-phosphate. Orotidine 5'-phosphate + Diphosphate <=> Orotate + 5-Phospho-alpha-D-ribose 1-diphosphate (R01870, EC 2.4.2.10). Catalysed by orotate phosphoribosyltransferase: pyrE (STMUK_3719).
6. Orotidine 5'-phosphate => UMP. Orotidine 5'-phosphate <=> UMP + CO2 (R00965, EC 4.1.1.23). Catalysed by orotidine-5'-phosphate decarboxylase: pyrF (STMUK_1678).

## Pyrimidine deoxyribonucleotide biosynthesis, UDP => dTTP (module M00938, complete in this genome)
1. UDP => dUDP. dUDP + Thioredoxin disulfide + H2O <=> Thioredoxin + UDP (R02018, EC 1.17.4.1). Catalysed by ribonucleoside-diphosphate reductase alpha chain: nrdA (STMUK_2307), nrdE (STMUK_2796); ribonucleoside-diphosphate reductase beta chain: nrdB (STMUK_2308), nrdF (STMUK_2797).
2. dUDP <=> dUTP. ATP + dUDP <=> ADP + dUTP (R02331, EC 2.7.4.6). Catalysed by nucleoside-diphosphate kinase: ndk (STMUK_2558).
3. dUTP => dUMP. dUTP + H2O <=> dUMP + Diphosphate (R02100, EC 3.6.1.23). Catalysed by dUTP diphosphatase: dut (STMUK_3717).
4. dUMP => dTMP. dUMP + 5,10-Methylenetetrahydrofolate <=> Dihydrofolate + dTMP (R02101, EC 2.1.1.45). Catalysed by thymidylate synthase: thyA (STMUK_2989).
5. dTMP => dTDP. ATP + dTMP <=> ADP + dTDP (R02094, EC 2.7.4.9). Catalysed by dTMP kinase: tmk (STMUK_1168).
6. dTDP <=> dTTP. ATP + dTDP <=> ADP + dTTP (R02093, EC 2.7.4.6). Catalysed by nucleoside-diphosphate kinase: ndk.

## Pyrimidine ribonucleotide biosynthesis, UMP => UDP/UTP,CDP/CTP (module M00052, complete in this genome)
1. UMP <=> UDP. ATP + UMP <=> ADP + UDP (R00158, EC 2.7.4.22). Catalysed by uridylate kinase: pyrH (STMUK_0220).
2. UDP <=> UTP. ATP + UDP <=> ADP + UTP (R00156, EC 2.7.4.6). Catalysed by nucleoside-diphosphate kinase: ndk.
3. UTP => CTP. ATP + UTP + Ammonia <=> ADP + Orthophosphate + CTP (R00571, EC 6.3.4.2). Catalysed by CTP synthase: pyrG (STMUK_2942). Alternatively: ATP + UTP + L-Glutamine + H2O <=> ADP + Orthophosphate + CTP + L-Glutamate (R00573, EC 6.3.4.2). Catalysed by CTP synthase: pyrG.
4. CTP <=> CDP. ATP + CDP <=> ADP + CTP (R00570, EC 2.7.4.6). Catalysed by nucleoside-diphosphate kinase: ndk.

## Deoxyribonucleotide biosynthesis, ADP/GDP/CDP/UDP => dATP/dGTP/dCTP/dUTP (module M00053, complete in this genome)
1. ADP => dADP. dADP + Thioredoxin disulfide + H2O <=> Thioredoxin + ADP (R02017, EC 1.17.4.1). Catalysed by ribonucleoside-diphosphate reductase alpha chain: nrdA, nrdE; ribonucleoside-diphosphate reductase beta chain: nrdB, nrdF.
2. dADP => dATP. ATP + dADP <=> ADP + dATP (R01137, EC 2.7.4.6). Catalysed by nucleoside-diphosphate kinase: ndk.
3. New starting compound: GDP => dGDP. dGDP + Thioredoxin disulfide + H2O <=> GDP + Thioredoxin (R02019, EC 1.17.4.1). Catalysed by ribonucleoside-diphosphate reductase alpha chain: nrdA, nrdE; ribonucleoside-diphosphate reductase beta chain: nrdB, nrdF.
4. dGDP => dGTP. ATP + dGDP <=> ADP + dGTP (R01857, EC 2.7.4.6). Catalysed by nucleoside-diphosphate kinase: ndk.
5. New starting compound: CDP => dCDP. dCDP + Thioredoxin disulfide + H2O <=> Thioredoxin + CDP (R02024, EC 1.17.4.1). Catalysed by ribonucleoside-diphosphate reductase alpha chain: nrdA, nrdE; ribonucleoside-diphosphate reductase beta chain: nrdB, nrdF.
6. dCDP <=> dCTP. ATP + dCDP <=> ADP + dCTP (R02326, EC 2.7.4.6). Catalysed by nucleoside-diphosphate kinase: ndk.
7. New starting compound: UDP => dUDP. Reaction R02018 (nrdA, nrdE, nrdB, nrdF), as in step 1 of module M00938.
8. dUDP <=> dUTP. Reaction R02331 (ndk), as in step 2 of module M00938.

## Further reactions
Uracil <=> 5,6-Dihydrouracil. 5,6-Dihydrouracil + NAD+ <=> Uracil + NADH + H+ (R00977, EC 1.3.1.1). Catalysed by dihydropyrimidine dehydrogenase (NAD+) subunit PreT: STMUK_2216; dihydropyrimidine dehydrogenase (NAD+) subunit PreA: yeiA (STMUK_2217).
Thymine <=> (R)-5,6-Dihydrothymine. (R)-5,6-Dihydrothymine + NAD+ <=> Thymine + NADH + H+ (R11026, EC 1.3.1.1). Catalysed by dihydropyrimidine dehydrogenase (NAD+) subunit PreT: STMUK_2216; dihydropyrimidine dehydrogenase (NAD+) subunit PreA: yeiA.
3-Oxopropanoate => 3-Hydroxypropanoate. 3-Hydroxypropanoate + NADP+ <=> 3-Oxopropanoate + NADPH + H+ (R09289, EC 1.1.1.-). Catalysed by 3-hydroxy acid dehydrogenase / malonic semialdehyde reductase: ydfG (STMUK_1475).
Uracil => UMP. UMP + Diphosphate <=> Uracil + 5-Phospho-alpha-D-ribose 1-diphosphate (R00966, EC 2.4.2.9). Catalysed by uracil phosphoribosyltransferase: upp (STMUK_2530).
UMP => Uridine. UMP + H2O <=> Uridine + Orthophosphate (R00963, EC 3.1.3.5, 3.1.3.-). Catalysed by 5'-nucleotidase: nagD (STMUK_0686); 5'/3'-nucleotidase: surE (STMUK_2916); pyrimidine 5'-nucleotidase: yjjG (STMUK_4546); 5'-nucleotidase / UDP-sugar diphosphatase: ushA (STMUK_0501).
Uridine => UMP. ATP + Uridine <=> ADP + UMP (R00964, EC 2.7.1.48). Catalysed by uridine kinase: udk (STMUK_2152).
UMP => Uracil. UMP + H2O <=> Uracil + D-Ribose 5-phosphate (R12955, EC 3.2.2.10). Catalysed by pyrimidine/purine-5'-nucleotide nucleosidase: ygdH (STMUK_2957).
Uridine => UMP. UTP + Uridine <=> UDP + UMP (R00967). Catalysed by uridine kinase: udk.
Uridine => UMP. GTP + Uridine <=> GDP + UMP (R00968, EC 2.7.1.48). Catalysed by uridine kinase: udk.
Uridine => UMP. ITP + Uridine <=> IDP + UMP (R00970). Catalysed by uridine kinase: udk.
Uridine => Uracil. Uridine + H2O <=> Uracil + D-Ribose (R01080, EC 3.2.2.3, 3.2.2.8). Catalysed by pyrimidine-specific ribonucleoside hydrolase: rihA (STMUK_0666); non-specific riboncleoside hydrolase: rihC (STMUK_0052).
Uridine <=> Uracil. Uridine + Orthophosphate <=> Uracil + alpha-D-Ribose 1-phosphate (R01876, EC 2.4.2.2, 2.4.2.3). Catalysed by uridine phosphorylase: udp (STMUK_3953); purine/pyrimidine-nucleoside phosphorylase: yaiE (STMUK_0397).
Uridine => UMP. dGTP + Uridine <=> dGDP + UMP (R01880). Catalysed by uridine kinase: udk.
Uridine => UMP. dTTP + Uridine <=> dTDP + UMP (R02097). Catalysed by uridine kinase: udk.
Uridine => UMP. dCTP + Uridine <=> dCDP + UMP (R02327). Catalysed by uridine kinase: udk.
Uridine => UMP. dUTP + Uridine <=> dUDP + UMP (R02332). Catalysed by uridine kinase: udk.
dUMP => dUDP. ATP + dUMP <=> ADP + dUDP (R02098, EC 2.7.4.9). Catalysed by dTMP kinase: tmk.
dUMP => Deoxyuridine. dUMP + H2O <=> Deoxyuridine + Orthophosphate (R02102, EC 3.1.3.5, 3.1.3.89, 3.1.3.-). Catalysed by 5'-nucleotidase: nagD; 5'/3'-nucleotidase: surE; 5'-nucleotidase: STMUK_2023; 5'-deoxynucleotidase: STMUK_2362; pyrimidine 5'-nucleotidase: yjjG; 5'-nucleotidase / UDP-sugar diphosphatase: ushA.
Deoxyuridine => dUMP. ATP + Deoxyuridine <=> ADP + dUMP (R02099, EC 2.7.1.21). Catalysed by thymidine kinase: tdk (STMUK_1723).
Deoxyuridine <=> Uracil. Deoxyuridine + Orthophosphate <=> Uracil + 2-Deoxy-D-ribose 1-phosphate (R02484, EC 2.4.2.3, 2.4.2.4). Catalysed by uridine phosphorylase: udp; thymidine phosphorylase: deoA (STMUK_4555).
dTMP => Thymidine. dTMP + H2O <=> Thymidine + Orthophosphate (R01569, EC 3.1.3.5, 3.1.3.89, 3.1.3.-). Catalysed by 5'-nucleotidase: nagD; 5'/3'-nucleotidase: surE; 5'-nucleotidase: STMUK_2023; 5'-deoxynucleotidase: STMUK_2362; pyrimidine 5'-nucleotidase: yjjG; 5'-nucleotidase / UDP-sugar diphosphatase: ushA.
Thymidine => dTMP. ATP + Thymidine <=> ADP + dTMP (R01567, EC 2.7.1.21). Catalysed by thymidine kinase: tdk.
dTMP => Thymine. dTMP + H2O <=> Thymine + 2-Deoxy-D-ribose 1-phosphate (R12956, EC 3.2.2.10). Catalysed by pyrimidine/purine-5'-nucleotide nucleosidase: ygdH.
Thymidine <=> Thymine + 2-Deoxy-D-ribose 1-phosphate. Thymidine + Orthophosphate <=> Thymine + 2-Deoxy-D-ribose 1-phosphate (R01570, EC 2.4.2.2, 2.4.2.4). Catalysed by thymidine phosphorylase: deoA; purine/pyrimidine-nucleoside phosphorylase: yaiE.
dTTP => dTMP. dTTP + H2O <=> dTMP + Diphosphate (R11323, EC 3.6.1.9, 3.6.1.-). Catalysed by nucleoside triphosphate diphosphatase: mazG (STMUK_2943); nucleoside triphosphate pyrophosphatase: maf (STMUK_3357).
UTP => UMP. UTP + H2O <=> UMP + Diphosphate (R00662, EC 3.6.1.9, 3.6.1.-). Catalysed by nucleoside triphosphate diphosphatase: mazG; nucleoside triphosphate pyrophosphatase: maf; UTP pyrophosphatase: ygjP (STMUK_3210).
UTP => dUTP. UTP + Formate <=> dUTP + CO2 + H2O (R11635, EC 1.1.98.6). Catalysed by ribonucleoside-triphosphate reductase (formate): nrdD (STMUK_4437).
CTP => CMP. CTP + H2O <=> CMP + Diphosphate (R00515, EC 3.6.1.65, 3.6.1.9, 3.6.1.-). Catalysed by nucleoside triphosphate diphosphatase: mazG; nucleoside triphosphate pyrophosphatase: maf; (d)CTP diphosphatase: STMUK_1268.
CMP => Cytosine. CMP + H2O <=> Cytosine + D-Ribose 5-phosphate (R00510, EC 3.2.2.10). Catalysed by pyrimidine/purine-5'-nucleotide nucleosidase: ygdH.
Cytosine => Uracil. Cytosine + H2O <=> Uracil + Ammonia (R00974, EC 3.5.4.1). Catalysed by cytosine/creatinine deaminase: STMUK_3320.
Cytosine <=> Cytidine. Cytidine + Orthophosphate <=> Cytosine + alpha-D-Ribose 1-phosphate (R02296, EC 2.4.2.2). Catalysed by purine/pyrimidine-nucleoside phosphorylase: yaiE.
Cytidine => CMP. ATP + Cytidine <=> ADP + CMP (R00513, EC 2.7.1.48). Catalysed by uridine kinase: udk.
CMP => Cytidine. CMP + H2O <=> Cytidine + Orthophosphate (R00511, EC 3.1.3.5, 3.1.3.-). Catalysed by 5'-nucleotidase: nagD; 5'/3'-nucleotidase: surE; pyrimidine 5'-nucleotidase: yjjG; 5'-nucleotidase / UDP-sugar diphosphatase: ushA.
Cytidine => CMP. UTP + Cytidine <=> UDP + CMP (R00516). Catalysed by uridine kinase: udk.
CMP <=> CDP. ATP + CMP <=> ADP + CDP (R00512, EC 2.7.4.25). Catalysed by CMP/dCMP kinase: cmk (STMUK_0946).
dCTP => dCMP. dCTP + H2O <=> dCMP + Diphosphate (R01668, EC 3.6.1.65). Catalysed by (d)CTP diphosphatase: STMUK_1268.
dCMP => Deoxycytidine. dCMP + H2O <=> Deoxycytidine + Orthophosphate (R01664, EC 3.1.3.5, 3.1.3.89, 3.1.3.-). Catalysed by 5'-nucleotidase: nagD; 5'/3'-nucleotidase: surE; 5'-nucleotidase: STMUK_2023; 5'-deoxynucleotidase: STMUK_2362; pyrimidine 5'-nucleotidase: yjjG; 5'-nucleotidase / UDP-sugar diphosphatase: ushA.
dCMP <=> dCDP. ATP + dCMP <=> ADP + dCDP (R01665, EC 2.7.4.25). Catalysed by CMP/dCMP kinase: cmk.
2'-Deoxy-5-hydroxymethylcytidine-5'-diphosphate => 2'-Deoxy-5-hydroxymethylcytidine-5'-triphosphate. 2'-Deoxy-5-hydroxymethylcytidine-5'-diphosphate + ATP <=> 2'-Deoxy-5-hydroxymethylcytidine-5'-triphosphate + ADP (R00139, EC 2.7.4.6). Catalysed by nucleoside-diphosphate kinase: ndk.
Deoxycytidine => Deoxyuridine. Deoxycytidine + H2O <=> Deoxyuridine + Ammonia (R02485, EC 3.5.4.5). Catalysed by cytidine deaminase: cdd (STMUK_2213).
dCTP => dUTP. dCTP + H2O <=> dUTP + Ammonia (R02325, EC 3.5.4.13). Catalysed by dCTP deaminase: dcd (STMUK_2151).
Cytidine => CMP. GTP + Cytidine <=> GDP + CMP (R00517, EC 2.7.1.48). Catalysed by uridine kinase: udk.
Cytidine => CMP. dATP + Cytidine <=> dADP + CMP (R01548). Catalysed by uridine kinase: udk.
Cytidine => Uridine. Cytidine + H2O <=> Uridine + Ammonia (R01878, EC 3.5.4.5). Catalysed by cytidine deaminase: cdd.
Cytidine => CMP. dGTP + Cytidine <=> dGDP + CMP (R02091). Catalysed by uridine kinase: udk.
Cytidine => Cytosine. Cytidine + H2O <=> Cytosine + D-Ribose (R02137, EC 3.2.2.8). Catalysed by pyrimidine-specific ribonucleoside hydrolase: rihA; non-specific riboncleoside hydrolase: rihC.
Cytidine => CMP. dCTP + Cytidine <=> dCDP + CMP (R02371). Catalysed by uridine kinase: udk.
Cytidine => CMP. dUTP + Cytidine <=> dUDP + CMP (R02372). Catalysed by uridine kinase: udk.
CTP => dCTP. CTP + Formate <=> dCTP + CO2 + H2O (R11636, EC 1.1.98.6). Catalysed by ribonucleoside-triphosphate reductase (formate): nrdD.
5-Methylcytosine => Thymine. 5-Methylcytosine + H2O <=> Thymine + Ammonia (R01411, EC 3.5.4.1). Catalysed by cytosine/creatinine deaminase: STMUK_3320.
2',3'-Cyclic UMP => 3'-UMP. 2',3'-Cyclic UMP + H2O <=> 3'-UMP (R03538, EC 3.1.4.16). Catalysed by 2',3'-cyclic-nucleotide 2'-phosphodiesterase / 3'-nucleotidase: cpdB (STMUK_4388).
3'-UMP => Uridine. 3'-UMP + H2O <=> Uridine + Orthophosphate (R01877, EC 3.1.3.6). Catalysed by 2',3'-cyclic-nucleotide 2'-phosphodiesterase / 3'-nucleotidase: cpdB; 5'/3'-nucleotidase: surE.
2',3'-Cyclic CMP => 3'-CMP. 2',3'-Cyclic CMP + H2O <=> 3'-CMP (R03929, EC 3.1.4.16). Catalysed by 2',3'-cyclic-nucleotide 2'-phosphodiesterase / 3'-nucleotidase: cpdB.
3'-CMP => Cytidine. 3'-CMP + H2O <=> Cytidine + Orthophosphate (R02370, EC 3.1.3.6). Catalysed by 2',3'-cyclic-nucleotide 2'-phosphodiesterase / 3'-nucleotidase: cpdB; 5'/3'-nucleotidase: surE.

## Compounds on the reference map, across all species
UDP; DNA; RNA; CMP; CTP; L-Glutamine; UTP; Urea; beta-Alanine; UMP; Uracil; CDP; 5-Phospho-alpha-D-ribose 1-diphosphate; Carbamoyl phosphate; Thymine; Thymidine; 3-Oxopropanoate; dCMP; Orotate; Uridine; (S)-Dihydroorotate; dTDP; dTMP; dUMP; Cytosine; Malonate; 5,6-Dihydrouracil; N-Carbamoyl-L-aspartate; dCTP; dTTP; dUTP; Cytidine; Deoxyuridine; 2-Deoxy-D-ribose 1-phosphate; dCDP; Barbiturate; Deoxycytidine; 3',5'-Cyclic CMP; 3-Hydroxypropanoate; Orotidine 5'-phosphate; Pseudouridine 5'-phosphate; (R)-3-Amino-2-methylpropanoate; dUDP; 3'-UMP; Carbamate; Pseudouridine; Methylmalonate; 2',3'-Cyclic CMP; 2',3'-Cyclic UMP; 5-Methylcytosine; 3-Ureidopropionate; 5-Hydroxymethyldeoxycytidylate; 5-Methylbarbiturate; 3'-CMP; P1,P4-Bis(5'-uridyl) tetraphosphate; 2'-Deoxy-5-hydroxymethylcytidine-5'-diphosphate; 2'-Deoxy-5-hydroxymethylcytidine-5'-triphosphate; 3-Oxo-3-ureidopropanoate; (Z)-3-Ureidoacrylate peracid; (Z)-3-Peroxyaminoacrylate; Aminoacrylate; Ureidoacrylate; 3-Oxo-3-ureidoisobutyrate; (R)-5,6-Dihydrothymine; (R)-3-Ureidoisobutyrate; 3',5'-Cyclic UMP

## Modules complete in this genome
De novo pyrimidine biosynthesis, glutamine (+ PRPP) => UMP (M00051)
Pyrimidine ribonucleotide biosynthesis, UMP => UDP/UTP,CDP/CTP (M00052)
Deoxyribonucleotide biosynthesis, ADP/GDP/CDP/UDP => dATP/dGTP/dCTP/dUTP (M00053)
Pyrimidine deoxyribonucleotide biosynthesis, UDP => dTTP (M00938)

## Related pathways
Pentose phosphate pathway; Arginine biosynthesis; Alanine, aspartate and glutamate metabolism; Valine, leucine and isoleucine degradation; beta-Alanine metabolism
